blankName (kaist-sbml/BtaSBML2964): Eicosanoid metabolism
Organism: Homo sapiens
58 reactions and 35 genes.

1. Arachidonate: oxygen 12-oxidoreductase (MAR08545), EC 1.13.11.-
   arachidonate + O2 -> 12(R)-HPETE  (cytosol)
   Genes: ALOX12B

2. (13E)-(15S)-11alpha,15-dihydroxy-9-oxoprost-13-enoate:NADP+ 15-oxidoreductase (MAR08546)
   (13E)-11alpha-hydroxy-9,15-dioxoprost-13-enoate + H+ + NADPH <-> NADP+ + prostaglandin E1  (cytosol)
   Genes: DHRS4 or CBR1 or CBR3

3. MAR08547
   H2O + leukotriene C4 <-> glycine + leukotriene F4  (cytosol)

4. MAR08552
   H2O + LTD4 <-> glycine + leukotriene E4  (cytosol)

5. MAR08549
   H2O + leukotriene F4 <-> glutamate + leukotriene E4  (cytosol)

6. (7E,9E,11Z,14Z)-(5S,6S)-5,6-Epoxyicosa-7,9,11,14-tetraenoate:glutathione leukotriene-transferase (epoxide-ring-opening) (MAR08550), EC 4.4.1.20
   GSH + leukotriene A4 -> leukotriene C4  (endoplasmic reticulum)
   Genes: LTC4S

7. leukotriene-C4 hydrolase (MAR08548), EC 2.3.2.2
   H2O + leukotriene C4 <-> glutamate + LTD4  (endoplasmic reticulum)
   Genes: GGT5 or GGT1 or GGT7 or GGT6

8. MAR08554, EC 1.14.14.1
   arachidonate + H+ + NADPH + O2 -> 12-hydroxy-arachidonate + H2O + NADP+  (endoplasmic reticulum)
   Genes: CYP2F1

9. MAR08557, EC 1.14.99.1
   arachidonate + H+ + NADPH + 2 O2 -> H2O + NADP+ + prostaglandin H2  (cytosol)
   Genes: PTGS2 or PTGS1

10. MAR08558, EC 1.14.99.1
   arachidonate + H+ + NADPH + 2 O2 -> H2O + NADP+ + prostaglandin H2  (endoplasmic reticulum)
   Genes: PTGS2 or PTGS1

11. (5Z,13E)-(15S)-9alpha,11alpha-epidioxy-15-hydroxyprosta-5,13- dienoate D-isomerase (MAR08559), EC 5.3.99.2
   prostaglandin D2 <-> prostaglandin H2  (endoplasmic reticulum)
   Genes: PTGDS or HPGDS

12. (5Z,13E)-(15S)-9alpha,11alpha-epidioxy-15-hydroxyprosta-5,13- dienoate E-isomerase (MAR08560), EC 5.3.99.3
   prostaglandin E2 <-> prostaglandin H2  (endoplasmic reticulum)
   Genes: PTGES3 or PTGES2 or PTGES

13. MAR08561
   20-OH-LTB4 + O2 -> 20-COOH-LTB4 + H+ + H2O  (endoplasmic reticulum)

14. Cytochrome P450 Leukotriene B4 (MAR01575)
   20-OH-LTB4 + NADPH + 1.5 O2 -> 20-COOH-LTB4 + 2 H2O + NADP+  (endoplasmic reticulum)
   Evidence: PMID 11160764, 2172735, 3001504

15. Phosphatidate Phosphatase (MAR03010), EC 3.1.3.4
   H2O + 1-lyso-2-arachidonoyl-phosphatidate <-> Pi + 2-arachidonoylglycerol  (Golgi apparatus)
   Genes: PLPP3
   Evidence: PMID 11641243

16. Phosphatidate Phosphatase (MAR03012), EC 3.1.3.4
   H2O + 1-lyso-2-arachidonoyl-phosphatidate <-> Pi + 2-arachidonoylglycerol  (endoplasmic reticulum)
   Genes: PLPP3
   Evidence: PMID 11641243

17. Prostaglandin-Endoperoxide Synthase (MAR03006), EC 1.14.99.1
   O2 + 2-arachidonoylglycerol -> 12-hydroperoxyeicosatetraenoate-glyceryl-ester  (endoplasmic reticulum)
   Genes: PTGS2 or PTGS1
   Evidence: PMID 12244105

18. MAR03016
   prostaglandin E2 <-> H2O + prostaglandin A2  (mitochondria)
   Evidence: PMID 10200320, 234423

19. Glutathione Transferase (MAR03963), EC 2.5.1.18
   GSH + prostaglandin A2 <-> S-(PGA2)-glutathione  (mitochondria)
   Genes: MGST1 or GSTZ1 or GSTK1
   Evidence: PMID 9755286

20. Long-Chain-Fatty-Acid- Coenzyme A Ligase (MAR03801), EC 6.2.1.3
   6,7-dihydro-5-oxo-12-epi-LTB4 + ATP + CoA <-> 5-oxo-12(R)-hydroxy-eicosa-(8E,10E,14Z)-trienoyl-CoA + AMP + PPi  (mitochondria)
   Genes: ACSL4 or ACSL3 or ACSL1 or ACSL6 or ACSL5
   Evidence: PMID 9784915

21. Long-Chain-Fatty-Acid- Coenzyme A Ligase (MAR03803), EC 6.2.1.3
   6,7-dihydro-5-oxo-12-epi-LTB4 + ATP + CoA <-> 5-oxo-12(R)-hydroxy-eicosa-(8E,10E,14Z)-trienoyl-CoA + AMP + PPi  (endoplasmic reticulum)
   Genes: ACSL4 or ACSL3 or SLC27A2 or ACSL1 or ACSL6 or ACSL5
   Evidence: PMID 9784915

22. Long-Chain-Fatty-Acid- Coenzyme A Ligase (MAR03805), EC 6.2.1.3
   6,7-dihydro-5-oxo-12-epi-LTB4 + ATP + CoA <-> 5-oxo-12(R)-hydroxy-eicosa-(8E,10E,14Z)-trienoyl-CoA + AMP + PPi  (peroxisome)
   Genes: ACSL4 or ACSL3 or SLC27A2 or ACSL1 or ACSL6 or ACSL5
   Evidence: PMID 9784915

23. 3-Hydroxyacyl Coenzyme A Dehydrogenase (MAR03808), EC 1.1.1.35
   NAD+ + 3(S),12(R)-dihydroxy-5-oxo-eicosa-(8E,10E,14Z)-trienoyl-CoA <-> H+ + NADH + 3,5-dioxo-12(R)-hydroxy-eicosa-(8E,10E,14Z)-trienoyl-CoA  (cytosol)
   Genes: HSD17B10
   Evidence: PMID 7649996

24. Palmitoyl Coenzyme A Hydrolase (MAR03810), EC 3.1.2.2
   H2O + 3-oxo-10(R)-hydroxy-octadeca-(6E,8E,12Z)-trienoyl-CoA <-> 3-oxo-10(R)-hydroxy-octadeca-(6E,8E,12Z)-trienoate + CoA + H+  (cytosol)
   Genes: BAAT [LOC786798]
   Evidence: PMID 11673457

25. 3-Hydroxyacyl Coenzyme A Dehydrogenase (MAR03812), EC 1.1.1.35
   NAD+ + 3(S),12(S)-dihydroxy-5-oxo-eicosa-(8E,10E,14Z)-trienoyl-CoA <-> H+ + NADH + 3,5-dioxo-12(S)-hydroxy-eicosa-(8E,10E,14Z)-trienoyl-CoA  (cytosol)
   Genes: HSD17B10
   Evidence: PMID 7649996

26. Palmitoyl Coenzyme A Hydrolase (MAR03814), EC 3.1.2.2
   H2O + 3-oxo-10(S)-hydroxy-octadeca-(6E,8E,12Z)-trienoyl-CoA <-> 3-oxo-10(S)-hydroxy-octadeca-(6E,8E,12Z)-trienoate + CoA + H+  (cytosol)
   Genes: BAAT [LOC786798]
   Evidence: PMID 11673457

27. MAR03834, EC 1.5.1.29
   prostaglandin J2 <-> delta-12-prostaglandin J2  (mitochondria)
   Evidence: PMID 11786541, 8521498

28. Glutathione Transferase (MAR03945), EC 2.5.1.18
   GSH + delta-12-prostaglandin J2 <-> S-(9-deoxy-delta9,12-PGD2)-glutathione  (mitochondria)
   Genes: MGST1 or GSTZ1 or GSTK1
   Evidence: PMID 9755286

29. MAR03836
   prostaglandin J2 <-> delta-12-prostaglandin J2  (endoplasmic reticulum)
   Evidence: PMID 11786541, 8521498

30. Glutathione Transferase (MAR03961), EC 2.5.1.18
   delta-12-prostaglandin J2 + GSH <-> S-(9-deoxy-delta9,12-PGD2)-glutathione  (endoplasmic reticulum)
   Genes: MGST1 or MGST3
   Evidence: PMID 9755286

31. Leukotriene-B4 20-Monooxygenase (MAR03840), EC 1.14.13.30
   10,11-dihydro-12-epi-LTB4 + H+ + NADPH + O2 -> 20-OH-10,11-dihydro-LTB4 + H2O + NADP+  (cytosol)
   Evidence: PMID 8244977, 9862787

32. Leukotriene-B4 20-Monooxygenase (MAR03842), EC 1.14.13.30
   H+ + NADPH + O2 + 10,11-dihydro-12-epi-LTB4 -> 20-OH-10,11-dihydro-LTB4 + H2O + NADP+  (endoplasmic reticulum)
   Genes: CYP4F22 or CYP4F2 [LOC507016] or CYP4F3 [LOC100295883]
   Evidence: PMID 8244977, 9862787

33. Palmitoyl Coenzyme A Hydrolase (MAR03844), EC 3.1.2.2
   H2O + 3(S),10(R)-OH-octadeca-6-trans-4,12-cis-trienoyl-CoA <-> CoA + H+ + 3(S),10(R)-OH-octadeca-6-trans-4,12-cis-trienoate  (cytosol)
   Genes: BAAT [LOC786798]
   Evidence: PMID 11673457

34. Long-Chain-Fatty-Acid- Coenzyme A Ligase (MAR03846), EC 6.2.1.3
   10,11-dihydro-12-epi-LTB4 + ATP + CoA <-> 10,11-dihydro-LTB4-CoA + AMP + PPi  (mitochondria)
   Genes: ACSL4 or ACSL3 or ACSL1 or ACSL6 or ACSL5
   Evidence: PMID 9784915

35. Long-Chain-Fatty-Acid- Coenzyme A Ligase (MAR03872), EC 6.2.1.3
   ATP + CoA + 10,11-dihydro-12-epi-LTB4 <-> 10,11-dihydro-LTB4-CoA + AMP + PPi  (endoplasmic reticulum)
   Genes: ACSL4 or ACSL3 or SLC27A2 or ACSL1 or ACSL6 or ACSL5
   Evidence: PMID 9784915

36. Long-Chain-Fatty-Acid- Coenzyme A Ligase (MAR03874), EC 6.2.1.3
   10,11-dihydro-12-epi-LTB4 + ATP + CoA <-> 10,11-dihydro-LTB4-CoA + AMP + PPi  (peroxisome)
   Genes: ACSL4 or ACSL3 or SLC27A2 or ACSL1 or ACSL6 or ACSL5
   Evidence: PMID 9784915

37. 3-Hydroxyacyl Coenzyme A Dehydrogenase (MAR03876), EC 1.1.1.35
   NAD+ + 3(S),5(S),12(R)-trihydroxy-eicosa-8-trans-6,14-cis-trienoyl-CoA <-> H+ + NADH + 3-oxo-5(S),12(R)-dihydroxy-eicosa-8-trans-6,14-cis-trienoyl-CoA  (cytosol)
   Genes: HSD17B10
   Evidence: PMID 11368003, 9862787

38. MAR03878
   3 arachidonate + 5 H+ + 5 O2- -> 3 9-peroxy-(5Z,7E,11Z,14Z)-eicosatetraenoate + 4 H2O  (cytosol)
   Evidence: PMID 2123555

39. MAR03880
   3 arachidonate + 5 H+ + 5 O2- -> 3 12-peroxy-(5Z,8Z,10E,14Z)-eicosatetraenoate + 4 H2O  (cytosol)
   Evidence: PMID 2123555

40. MAR03882
   4 arachidonate + 5 O2 -> 4 8-peroxy-(5Z,9E,11Z,14Z)-eicosatetraenoate + 2 H2O  (cytosol)
   Evidence: PMID 2123555

41. MAR03884
   3 arachidonate + 5 H+ + 5 O2- -> 3 11-peroxy-(5Z,8Z,12E,14Z)-eicosatetraenoate + 4 H2O  (cytosol)
   Evidence: PMID 2123555

42. MAR03898, EC 3.1.2.2
   15(S)-HPETE <-> 15(S)-HEPE + H2O  (cytosol)
   Evidence: PMID 11034610

43. Arachidonate 5-Lipoxygenase (MAR03900), EC 1.13.11.34
   O2 + (18R)-HEPE -> H2O + 5,6-epoxy,(18R)-HEPE  (nucleus)
   Genes: ALOX5
   Evidence: PMID 11034610

44. Glutathione Transferase (MAR03938), EC 2.5.1.18
   GSH + 9-deoxy-delta12-PGD2 <-> S-(9-deoxy-delta12-PGD2)-glutathione  (mitochondria)
   Genes: MGST1 or GSTZ1 or GSTK1
   Evidence: PMID 9755286

45. Glutathione Transferase (MAR03942), EC 2.5.1.18
   GSH + prostaglandin J2 <-> S-(PGJ2)-glutathione  (mitochondria)
   Genes: MGST1 or GSTZ1 or GSTK1
   Evidence: PMID 9755286

46. Glutathione Transferase (MAR03943), EC 2.5.1.18
   GSH + prostaglandin J2 <-> S-(PGJ2)-glutathione  (endoplasmic reticulum)
   Genes: MGST1 or MGST3
   Evidence: PMID 9755286

47. MAR03962, EC 1.13.11.34
   2 H+ + prostaglandin D2 <-> H2O + 9-deoxy-delta12-PGD2  (endoplasmic reticulum)
   Evidence: PMID 9755286

48. Glutathione Transferase (MAR03941), EC 2.5.1.18
   GSH + 9-deoxy-delta12-PGD2 <-> S-(9-deoxy-delta12-PGD2)-glutathione  (endoplasmic reticulum)
   Genes: MGST1 or MGST3
   Evidence: PMID 9755286

49. Glutathione Transferase (MAR03973), EC 2.5.1.18
   GSH + prostaglandin A2 <-> S-(PGA2)-glutathione  (endoplasmic reticulum)
   Genes: MGST1 or MGST3
   Evidence: PMID 9755286

50. Glutathione Transferase (MAR03976), EC 2.5.1.18
   GSH + prostaglandin A1 <-> S-(PGA1)-glutathione  (mitochondria)
   Genes: MGST1 or GSTZ1 or GSTK1
   Evidence: PMID 9755286

51. Glutathione Transferase (MAR03978), EC 2.5.1.18
   GSH + prostaglandin A1 <-> S-(PGA1)-glutathione  (endoplasmic reticulum)
   Genes: MGST1 or MGST3
   Evidence: PMID 9755286

52. Palmitoyl Coenzyme A Hydrolase (MAR03981), EC 3.1.2.2
   H2O + 18-CoA-18-oxo-dinor-LTB4 <-> CoA + H+ + omega-carboxy-trinor-LTB4  (cytosol)
   Genes: BAAT [LOC786798]
   Evidence: PMID 11673457

53. 3-Hydroxyacyl Coenzyme A Dehydrogenase (MAR03983), EC 1.1.1.35
   NAD+ + 20-CoA-20-oxo-18r-hydroxy-LTB4 <-> H+ + NADH + 18,20-dioxo-20-CoA-LTB4  (cytosol)
   Genes: HSD17B10
   Evidence: PMID 12054595

54. Prostaglandin-E Synthase (MAR03985), EC 5.3.99.3
   prostaglandin H1 <-> prostaglandin E1  (nucleus)
   Genes: PTGES3
   Evidence: PMID 9115911, 9732298

55. Carbonyl Reductase (NADPH) (MAR03990), EC 1.1.1.184
   H+ + NADPH + 12-oxo-20-carboxy-LTB4 <-> NADP+ + 12-oxo-10,11-dihydro-20-COOH-LTB4  (mitochondria)
   Genes: DHRS4
   Evidence: PMID 8244977, 9862787

56. Carbonyl Reductase (NADPH) (MAR03994), EC 1.1.1.184
   H+ + NADPH + 12-oxo-20-carboxy-LTB4 <-> NADP+ + 12-oxo-10,11-dihydro-20-COOH-LTB4  (peroxisome)
   Genes: DHRS4
   Evidence: PMID 8244977, 9862787

57. Formation of 15-Keto-Prostaglandin F2A (MAR09934), EC 1.1.1.141, 1.1.1.196
   NAD+ + prostaglandin F2alpha <-> H+ + NADH + 15-Keto-Prostaglandin F2A  (cytosol)
   Genes: HPGD
   Evidence: PMID 21962087

58. Formation of Thromboxane B2 (MAR10406)
   H2O + thromboxane A2 <-> thromboxane B2  (cytosol)
   Evidence: PMID 21962087